# Microbial metabolism in diverse environments - Acidobacterium capsulatum (part 2 of 2)
KEGG pathway aca01120
Organism: Acidobacterium capsulatum (Prokaryotes > Bacteria > Acidobacteriota > Acidobacterium)
Genes are placed on KEGG's reference pathway by orthology. The organism may not use every step.

[Further reactions]
* L-Glutamate <=> 2-Oxoglutarate. L-Glutamate + NAD+ + H2O <=> 2-Oxoglutarate + Ammonia + NADH + H+ (R00243, EC 1.4.1.3). Catalysed by glutamate dehydrogenase (NAD(P)+): gdhA.
* 2-Oxoglutarate <=> Succinyl-CoA. 2-Oxoglutarate + CoA + NAD+ <=> Succinyl-CoA + CO2 + NADH + H+ (R08549, EC 1.2.1.105). Catalysed by 2-oxoglutarate dehydrogenase E1 component: sucA (ACP_0050); dihydrolipoyl dehydrogenase: lpdA.
* 4-Aminobutanoate <=> Succinate semialdehyde. 4-Aminobutanoate + 2-Oxoglutarate <=> Succinate semialdehyde + L-Glutamate (R01648, EC 2.6.1.19). Catalysed by 4-aminobutyrate aminotransferase: ACP_2217.
* L-Glutamate <=> L-Glutamyl-tRNA(Glu). tRNA(Glu) + L-Glutamate + ATP <=> L-Glutamyl-tRNA(Glu) + Diphosphate + AMP (R05578, EC 6.1.1.17). Catalysed by glutamyl-tRNA synthetase: gltX1 (ACP_1615), ACP_1815.
* L-Glutamyl-tRNA(Glu) <=> (S)-4-Amino-5-oxopentanoate. L-Glutamyl-tRNA(Glu) + NADPH + H+ <=> (S)-4-Amino-5-oxopentanoate + tRNA(Glu) + NADP+ (R04109, EC 1.2.1.70). Catalysed by glutamyl-tRNA reductase: hemA (ACP_0712).
* (S)-4-Amino-5-oxopentanoate <=> 5-Aminolevulinate. 5-Aminolevulinate <=> (S)-4-Amino-5-oxopentanoate (R02272, EC 5.4.3.8). Catalysed by glutamate-1-semialdehyde 2,1-aminomutase: hemL (ACP_2074).
* 5-Aminolevulinate <=> Porphobilinogen. 2 5-Aminolevulinate <=> Porphobilinogen + 2 H2O (R00036, EC 4.2.1.24). Catalysed by porphobilinogen synthase: hemB (ACP_2188).
* Porphobilinogen <=> Hydroxymethylbilane. 4 Porphobilinogen + H2O <=> Hydroxymethylbilane + 4 Ammonia (R00084, EC 2.5.1.61). Catalysed by hydroxymethylbilane synthase: hemC (ACP_0711).
* Hydroxymethylbilane <=> Uroporphyrinogen III. Hydroxymethylbilane <=> Uroporphyrinogen III + H2O (R03165, EC 4.2.1.75). Catalysed by uroporphyrinogen-III synthase: hemD (ACP_0710).
* Uroporphyrinogen III <=> Precorrin 2. 2 S-Adenosyl-L-methionine + Uroporphyrinogen III <=> 2 S-Adenosyl-L-homocysteine + Precorrin 2 (R03194, EC 2.1.1.107). Catalysed by uroporphyrin-III C-methyltransferase: cobA (ACP_3338).
* Isocitrate <=> 2-Oxoglutarate. Isocitrate + NAD+ <=> 2-Oxoglutarate + CO2 + NADH + H+ (R00709, EC 1.1.1.41). Catalysed by isocitrate dehydrogenase (NAD+): ACP_1462.
* 3-Phospho-D-glycerate <=> 3-Phosphonooxypyruvate. 3-Phospho-D-glycerate + NAD+ <=> 3-Phosphonooxypyruvate + NADH + H+ (R01513, EC 1.1.1.95). Catalysed by D-3-phosphoglycerate dehydrogenase / 2-oxoglutarate reductase: serA (ACP_2392).
* D-Fructose 6-phosphate <=> D-Erythrose 4-phosphate. D-Fructose 6-phosphate + Orthophosphate <=> Acetyl phosphate + D-Erythrose 4-phosphate + H2O (R00761, EC 4.1.2.22). Catalysed by xylulose-5-phosphate/fructose-6-phosphate phosphoketolase: xpkA (ACP_2235).
* D-Fructose 6-phosphate <=> D-Fructose 1,6-bisphosphate. Diphosphate + D-Fructose 6-phosphate <=> Orthophosphate + D-Fructose 1,6-bisphosphate (R00764, EC 2.7.1.90). Catalysed by ATP-dependent phosphofructokinase / diphosphate-dependent phosphofructokinase: pfkA1.
* D-Ribose 5-phosphate <=> 5-Phospho-alpha-D-ribose 1-diphosphate. ATP + D-Ribose 5-phosphate <=> AMP + 5-Phospho-alpha-D-ribose 1-diphosphate (R01049, EC 2.7.6.1). Catalysed by ribose-phosphate pyrophosphokinase: ACP_2069.
* L-Serine <=> O-Acetyl-L-serine. L-Serine + Acetyl-CoA <=> O-Acetyl-L-serine + CoA (R00586, EC 2.3.1.30). Catalysed by serine O-acetyltransferase: cysE (ACP_2728).
* Hydrogen sulfide + O-Acetyl-L-serine <=> Acetate + L-Cysteine. O-Acetyl-L-serine + Hydrogen sulfide <=> L-Cysteine + Acetate (R00897, EC 2.5.1.47). Catalysed by cysteine synthase: cysK2 (ACP_2729).
* L-Serine <=> 5,10-Methylenetetrahydromethanopterin. L-Serine + 5,6,7,8-Tetrahydromethanopterin <=> 5,10-Methylenetetrahydromethanopterin + Glycine + H2O (R09099, EC 2.1.2.1). Catalysed by glycine hydroxymethyltransferase: glyA.
* 2-Phospho-D-glycerate <=> 3-Phospho-D-glycerate (R01518, EC 5.4.2.12). Catalysed by 2,3-bisphosphoglycerate-independent phosphoglycerate mutase: gpmI (ACP_0302).
* alpha-D-Glucose 6-phosphate <=> beta-D-Fructose 6-phosphate (R02740, EC 5.3.1.9). Catalysed by glucose-6-phosphate isomerase: pgi.
* Homogentisate <=> 4-Maleylacetoacetate. Homogentisate + Oxygen <=> 4-Maleylacetoacetate (R02519, EC 1.13.11.5). Catalysed by homogentisate 1,2-dioxygenase: hmgA (ACP_0313).
* 3-Fumarylpyruvate <=> Fumarate + Pyruvate. 3-Fumarylpyruvate + H2O <=> Fumarate + Pyruvate (R01085, EC 3.7.1.5). Catalysed by acylpyruvate hydrolase: ACP_3284.
* 4-Hydroxybenzoate <=> Phenol. 4-Hydroxybenzoate <=> Phenol + CO2 (R01238, EC 4.1.1.61). Catalysed by flavin prenyltransferase: ubiX (ACP_2462).
* Formate <=> CO2. Formate + NAD+ <=> H+ + CO2 + NADH (R00519, EC 1.17.1.9). Catalysed by formate dehydrogenase major subunit: fdhA (ACP_0320).
* Links Coenzyme M + 5-Methyl-H4SPT and 2-(Methylthio)ethanesulfonate + Tetrahydrosarcinapterin. 5-Methyl-H4SPT + Coenzyme M + 2 Sodium cation(side 1) <=> Tetrahydrosarcinapterin + 2-(Methylthio)ethanesulfonate + 2 Sodium cation(side 2) (R12291, EC 7.2.1.4). Catalysed by tetrahydromethanopterin S-methyltransferase subunit A: ACP_1207.
* D-Gluconic acid <=> 6-Phospho-D-gluconate. ATP + D-Gluconic acid <=> ADP + 6-Phospho-D-gluconate (R01737, EC 2.7.1.12). Catalysed by gluconokinase: ACP_0310.
* 2-Dehydro-3-deoxy-D-gluconate <=> (4S)-4,6-Dihydroxy-2,5-dioxohexanoate. 2-Dehydro-3-deoxy-D-gluconate + NAD+ <=> (4S)-4,6-Dihydroxy-2,5-dioxohexanoate + NADH + H+ (R01542, EC 1.1.1.127). Catalysed by 2-dehydro-3-deoxy-D-gluconate 5-dehydrogenase: kduD (ACP_2465).
* L-Aspartate 4-semialdehyde <=> (2S,4S)-4-Hydroxy-2,3,4,5-tetrahydrodipicolinate. L-Aspartate 4-semialdehyde + Pyruvate <=> (2S,4S)-4-Hydroxy-2,3,4,5-tetrahydrodipicolinate + H2O (R10147, EC 4.3.3.7). Catalysed by 4-hydroxy-tetrahydrodipicolinate synthase: dapA1 (ACP_1467).
* 3-Hydroxypimeloyl-CoA <=> 3-Oxopimeloyl-CoA. 3-Hydroxypimeloyl-CoA + NAD+ <=> 3-Oxopimeloyl-CoA + NADH + H+ (R05305, EC 1.1.1.35). Catalysed by 3-hydroxyacyl-CoA dehydrogenase: fadB.
* 3-Oxopimeloyl-CoA <=> Glutaryl-CoA. 3-Oxopimeloyl-CoA + CoA <=> Glutaryl-CoA + Acetyl-CoA (R05586, EC 2.3.1.16). Catalysed by acetyl-CoA acyltransferase: ACP_2819.
* D-Tagaturonate <=> D-Fructuronate (R11624, EC 5.1.2.7). Catalysed by tagaturonate epimerase: ACP_2681.
* Xanthine <=> Urate. Xanthine + NAD+ + H2O <=> Urate + NADH + H+ (R02103, EC 1.17.1.4). Catalysed by xanthine dehydrogenase YagR molybdenum-binding subunit: ACP_2321; xanthine dehydrogenase YagS FAD-binding subunit: ACP_2320; xanthine dehydrogenase YagT iron-sulfur-binding subunit: ACP_2319.
* Ammonia <=> L-Glutamine. ATP + L-Glutamate + Ammonia <=> ADP + Orthophosphate + L-Glutamine (R00253, EC 6.3.1.2). Catalysed by glutamine synthetase: ACP_0595, ACP_1250.
* 3'-Phosphoadenylyl sulfate <=> Adenylyl sulfate. 3'-Phosphoadenylyl sulfate + H2O <=> Adenylyl sulfate + Orthophosphate (R00508, EC 3.1.3.7). Catalysed by bifunctional oligoribonuclease and PAP phosphatase NrnA: ACP_1066.
* D-Glucose 1-phosphate <=> UDP-glucose. UTP + D-Glucose 1-phosphate <=> Diphosphate + UDP-glucose (R00289, EC 2.7.7.9). Catalysed by UTP--glucose-1-phosphate uridylyltransferase: galU (ACP_2079).
* UDP-glucose <=> UDP-glucuronate. UDP-glucose + H2O + 2 NAD+ <=> UDP-glucuronate + 2 NADH + 2 H+ (R00286, EC 1.1.1.22). Catalysed by UDPglucose 6-dehydrogenase: tuaD (ACP_0750).
* O-Phospho-L-serine <=> L-Serine. O-Phospho-L-serine + H2O <=> L-Serine + Orthophosphate (R00582, EC 3.1.3.3). Catalysed by phosphoserine phosphatase: serB (ACP_3085).
* Ethanol <=> Acetaldehyde. Ethanol + NADP+ <=> Acetaldehyde + NADPH + H+ (R00746, EC 1.1.1.2). Catalysed by alcohol dehydrogenase (NADP+): ACP_0203, ACP_1764.
* Ethanol <=> Acetaldehyde. Ethanol + NAD+ <=> Acetaldehyde + NADH + H+ (R00754, EC 1.1.1.1). Catalysed by alcohol dehydrogenase, propanol-preferring: ACP_0589, adh (ACP_3493).
* alpha-D-Glucose <=> beta-D-Glucose (R01602, EC 5.1.3.3). Catalysed by aldose 1-epimerase: ACP_0795, ACP_2795.
* beta-D-Glucose <=> D-Glucono-1,5-lactone. beta-D-Glucose + NAD+ <=> D-Glucono-1,5-lactone + NADH + H+ (R01520, EC 1.1.1.47). Catalysed by glucose 1-dehydrogenase: gdh (ACP_3015).
* D-Glucono-1,5-lactone <=> D-Gluconic acid. D-Glucono-1,5-lactone + H2O <=> D-Gluconic acid (R01519, EC 3.1.1.17). Catalysed by gluconolactonase: gnl (ACP_0195).
* beta-D-Glucose <=> D-Glucono-1,5-lactone. beta-D-Glucose + NADP+ <=> D-Glucono-1,5-lactone + NADPH + H+ (R01521, EC 1.1.1.47). Catalysed by glucose 1-dehydrogenase: gdh.
* beta-D-Glucose <=> beta-D-Glucose 6-phosphate. ATP + beta-D-Glucose <=> ADP + beta-D-Glucose 6-phosphate (R01600, EC 2.7.1.2). Catalysed by glucokinase: glk (ACP_2282), ACP_2379; glucokinase: glcK (ACP_0788).
* beta-D-Glucose <=> beta-D-Glucose 6-phosphate. Polyphosphate + beta-D-Glucose <=> Polyphosphate + beta-D-Glucose 6-phosphate (R02187, EC 2.7.1.63). Catalysed by polyphosphate glucokinase: ACP_0683.
* alpha-D-Glucose <=> alpha-D-Glucose 6-phosphate. ATP + alpha-D-Glucose <=> ADP + alpha-D-Glucose 6-phosphate (R01786, EC 2.7.1.2). Catalysed by glucokinase: glk, ACP_2379; glucokinase: glcK.
* alpha-D-Glucose <=> alpha-D-Glucose 6-phosphate. Polyphosphate + alpha-D-Glucose <=> Polyphosphate + alpha-D-Glucose 6-phosphate (R02189, EC 2.7.1.63). Catalysed by polyphosphate glucokinase: ACP_0683.
* Butanoyl-CoA <=> Crotonoyl-CoA. Butanoyl-CoA + FAD <=> FADH2 + Crotonoyl-CoA (R01175, EC 1.3.8.1). Catalysed by butyryl-CoA dehydrogenase: ACP_2397.
* Benzoyl phosphate <=> Benzoate. Benzoyl phosphate + H2O <=> Benzoate + Orthophosphate (R01421, EC 3.6.1.7). Catalysed by acylphosphatase: ACP_2872.
* D-Glucuronate <=> D-Fructuronate (R01482, EC 5.3.1.12). Catalysed by glucuronate isomerase: uxaC.
* Pyridoxine <=> Pyridoxal. Pyridoxine + NADP+ <=> Pyridoxal + NADPH + H+ (R01708, EC 1.1.1.65). Catalysed by pyridoxine 4-dehydrogenase: ACP_2521, ACP_2932.
* L-Homoserine <=> O-Phospho-L-homoserine. ATP + L-Homoserine <=> ADP + O-Phospho-L-homoserine (R01771, EC 2.7.1.39). Catalysed by homoserine kinase: thrB (ACP_0229).
* O-Phospho-L-homoserine <=> L-Threonine. O-Phospho-L-homoserine + H2O <=> L-Threonine + Orthophosphate (R01466, EC 4.2.3.1). Catalysed by threonine synthase: thrC1 (ACP_0228), thrC2 (ACP_3389), ACP_3416.
* L-Threonine <=> Glycine. L-Threonine <=> Glycine + Acetaldehyde (R00751, EC 4.1.2.48). Catalysed by threonine aldolase: ltaE (ACP_0847).
* L-Homoserine <=> L-Aspartate 4-semialdehyde. L-Homoserine + NAD+ <=> L-Aspartate 4-semialdehyde + NADH + H+ (R01773, EC 1.1.1.3). Catalysed by homoserine dehydrogenase: ACP_0317.
* L-Homoserine <=> L-Aspartate 4-semialdehyde. L-Homoserine + NADP+ <=> L-Aspartate 4-semialdehyde + NADPH + H+ (R01775, EC 1.1.1.3). Catalysed by homoserine dehydrogenase: ACP_0317.
* Pectin <=> Pectate. Pectin + n H2O <=> n Methanol + Pectate (R02362, EC 3.1.1.11). Catalysed by pectinesterase: ACP_2692.
* Pectate <=> Digalacturonate. Pectate + H2O <=> Digalacturonate + Pectate (R02360, EC 3.2.1.15). Catalysed by polygalacturonase: ACP_2677.
* L-Rhamnose <=> L-Rhamnulose (R02437, EC 5.3.1.14). Catalysed by L-rhamnose isomerase / sugar isomerase: rhaI (ACP_0556).
* L-Rhamnulose <=> L-Rhamnulose 1-phosphate. ATP + L-Rhamnulose <=> ADP + L-Rhamnulose 1-phosphate (R03014, EC 2.7.1.5). Catalysed by rhamnulokinase: ACP_0559.
* epsilon-Caprolactone <=> 6-Hydroxyhexanoic acid. epsilon-Caprolactone + H2O <=> 6-Hydroxyhexanoic acid (R03751, EC 3.1.1.17). Catalysed by gluconolactonase: gnl.
* LL-2,6-Diaminoheptanedioate <=> meso-2,6-Diaminoheptanedioate (R02735, EC 5.1.1.7). Catalysed by diaminopimelate epimerase: dapF (ACP_3361).
* meso-2,6-Diaminoheptanedioate <=> L-Lysine. meso-2,6-Diaminoheptanedioate <=> L-Lysine + CO2 (R00451, EC 4.1.1.20). Catalysed by diaminopimelate decarboxylase: lysA (ACP_0222).
* L-Fuculose 1-phosphate <=> (S)-Lactaldehyde + Glycerone phosphate. L-Fuculose 1-phosphate <=> Glycerone phosphate + (S)-Lactaldehyde (R02262, EC 4.1.2.17). Catalysed by L-fuculose-phosphate aldolase: ACP_0767.
* D-Allose 6-phosphate <=> D-Allulose 6-phosphate (R09030, EC 5.3.1.6). Catalysed by ribose 5-phosphate isomerase B: rpiB.
* 3-Hydroxy-3-(4-methylpent-3-en-1-yl)glutaryl-CoA <=> 7-Methyl-3-oxo-6-octenoyl-CoA. 3-Hydroxy-3-(4-methylpent-3-en-1-yl)glutaryl-CoA <=> 7-Methyl-3-oxo-6-octenoyl-CoA + Acetate (R08090, EC 4.1.3.4). Catalysed by hydroxymethylglutaryl-CoA lyase: ACP_1662.
* 7-Methyl-3-oxo-6-octenoyl-CoA <=> 5-Methylhex-4-enoyl-CoA + Acetyl-CoA. 7-Methyl-3-oxo-6-octenoyl-CoA + CoA <=> 5-Methylhex-4-enoyl-CoA + Acetyl-CoA (R08091, EC 2.3.1.16). Catalysed by acetyl-CoA acyltransferase: ACP_2819.
* 5-Methyl-3-oxo-4-hexenoyl-CoA <=> 3-Methylcrotonyl-CoA. 5-Methyl-3-oxo-4-hexenoyl-CoA + CoA <=> 3-Methylcrotonyl-CoA + Acetyl-CoA (R08095, EC 2.3.1.16). Catalysed by acetyl-CoA acyltransferase: ACP_2819.
* 4-Hydroxyphenylglyoxylate <=> 4-Hydroxybenzaldehyde. 4-Hydroxyphenylglyoxylate <=> 4-Hydroxybenzaldehyde + CO2 (R02672, EC 4.1.1.7). Catalysed by benzoylformate decarboxylase: mdlC (ACP_1320).
* 2,3,4,5-Tetrahydrodipicolinate <=> (2S,4S)-4-Hydroxy-2,3,4,5-tetrahydrodipicolinate. 2,3,4,5-Tetrahydrodipicolinate + NAD+ + H2O <=> (2S,4S)-4-Hydroxy-2,3,4,5-tetrahydrodipicolinate + NADH + H+ (R04198, EC 1.17.1.8). Catalysed by 4-hydroxy-tetrahydrodipicolinate reductase: dapB (ACP_1466).
* 2,3,4,5-Tetrahydrodipicolinate <=> (2S,4S)-4-Hydroxy-2,3,4,5-tetrahydrodipicolinate. 2,3,4,5-Tetrahydrodipicolinate + NADP+ + H2O <=> (2S,4S)-4-Hydroxy-2,3,4,5-tetrahydrodipicolinate + NADPH + H+ (R04199, EC 1.17.1.8). Catalysed by 4-hydroxy-tetrahydrodipicolinate reductase: dapB.
* 2,3,4,5-Tetrahydrodipicolinate <=> N-Succinyl-2-L-amino-6-oxoheptanedioate. Succinyl-CoA + 2,3,4,5-Tetrahydrodipicolinate + H2O <=> CoA + N-Succinyl-2-L-amino-6-oxoheptanedioate (R04365, EC 2.3.1.117). Catalysed by 2,3,4,5-tetrahydropyridine-2,6-dicarboxylate N-succinyltransferase: ACP_1468.
* N-Succinyl-LL-2,6-diaminoheptanedioate <=> N-Succinyl-2-L-amino-6-oxoheptanedioate. N-Succinyl-LL-2,6-diaminoheptanedioate + 2-Oxoglutarate <=> N-Succinyl-2-L-amino-6-oxoheptanedioate + L-Glutamate (R04475, EC 2.6.1.17). Catalysed by acetylornithine/N-succinyldiaminopimelate aminotransferase: argD (ACP_2993).
* Chloroacetaldehyde <=> Chloroacetic acid. Chloroacetaldehyde + NAD+ + H2O <=> Chloroacetic acid + NADH + H+ (R05286, EC 1.2.1.3). Catalysed by aldehyde dehydrogenase (NAD+): ACP_3483.
* trans-3-Chloro-2-propene-1-ol <=> trans-3-Chloroallyl aldehyde. trans-3-Chloro-2-propene-1-ol + NAD+ <=> trans-3-Chloroallyl aldehyde + NADH + H+ (R05233, EC 1.1.1.1). Catalysed by alcohol dehydrogenase, propanol-preferring: ACP_0589, adh.
* trans-3-Chloroallyl aldehyde <=> trans-3-Chloroacrylic acid. trans-3-Chloroallyl aldehyde + H2O <=> trans-3-Chloroacrylic acid + 2 H+ (R05237, EC 1.2.1.3). Catalysed by aldehyde dehydrogenase (NAD+): ACP_3483.
* cis-3-Chloro-2-propene-1-ol <=> cis-3-Chloroallyl aldehyde. cis-3-Chloro-2-propene-1-ol + NAD+ <=> cis-3-Chloroallyl aldehyde + NADH + H+ (R05234, EC 1.1.1.1). Catalysed by alcohol dehydrogenase, propanol-preferring: ACP_0589, adh.
* cis-3-Chloroallyl aldehyde <=> cis-3-Chloroacrylic acid. cis-3-Chloroallyl aldehyde + H2O <=> cis-3-Chloroacrylic acid + 2 H+ (R05238, EC 1.2.1.3). Catalysed by aldehyde dehydrogenase (NAD+): ACP_3483.
* Benzoylacetyl-CoA <=> Benzoyl-CoA. Benzoylacetyl-CoA + CoA <=> Benzoyl-CoA + Acetyl-CoA (R05506, EC 2.3.1.16). Catalysed by acetyl-CoA acyltransferase: ACP_2819.
* D-Mannonate <=> 2-Dehydro-3-deoxy-D-gluconate. D-Mannonate <=> 2-Dehydro-3-deoxy-D-gluconate + H2O (R05606, EC 4.2.1.8). Catalysed by mannonate dehydratase: ACP_1126.
* 1-Hydroxymethylnaphthalene <=> 1-Naphthaldehyde. 1-Hydroxymethylnaphthalene + NAD+ <=> 1-Naphthaldehyde + NADH + H+ (R06917, EC 1.1.1.1). Catalysed by alcohol dehydrogenase, propanol-preferring: ACP_0589, adh.
* (2-Naphthyl)methanol <=> 2-Naphthaldehyde. (2-Naphthyl)methanol + NAD+ <=> 2-Naphthaldehyde + NADH + H+ (R06927, EC 1.1.1.1). Catalysed by alcohol dehydrogenase, propanol-preferring: ACP_0589, adh.
* alpha-Oxo-benzeneacetic acid <=> Benzaldehyde. alpha-Oxo-benzeneacetic acid <=> Benzaldehyde + CO2 (R01764, EC 4.1.1.7). Catalysed by benzoylformate decarboxylase: mdlC.
* Trinitrotoluene <=> 4-Hydroxylamino-2,6-dinitrotoluene. Trinitrotoluene + 2 NADPH + 2 H+ <=> 4-Hydroxylamino-2,6-dinitrotoluene + 2 NADP+ + H2O (R08014, EC 1.-.-.-). Catalysed by N-ethylmaleimide reductase: ACP_1283.
* 2,4-Diamino-6-nitrotoluene <=> 2,4-Diamino-6-hydroxylaminotoluene (R08034, EC 1.12.99.6). Catalysed by hydrogenase large subunit: ACP_3053; hydrogenase small subunit: ACP_3052.
* Trinitrotoluene <=> 4-Hydroxylamino-2,6-dinitrotoluene. Trinitrotoluene + 2 NADH + 2 H+ <=> 4-Hydroxylamino-2,6-dinitrotoluene + 2 NAD+ + H2O (R08017, EC 1.-.-.-). Catalysed by N-ethylmaleimide reductase: ACP_1283.
* Trinitrotoluene <=> 2-Hydroxylamino-4,6-dinitrotoluene. Trinitrotoluene + 2 NADH + 2 H+ <=> 2-Hydroxylamino-4,6-dinitrotoluene + 2 NAD+ + H2O (R08042, EC 1.-.-.-). Catalysed by N-ethylmaleimide reductase: ACP_1283.
* L-Fucono-1,5-lactone <=> L-Fuconate. L-Fucono-1,5-lactone + H2O <=> L-Fuconate (R10689, EC 3.1.1.120). Catalysed by L-fucono-1,5-lactonase: ACP_3281.
* beta-L-Fucopyranose <=> L-Fucono-1,5-lactone. beta-L-Fucopyranose + NADP+ <=> L-Fucono-1,5-lactone + NADPH + H+ (R13105, EC 1.1.1.435). Catalysed by L-fucose dehydrogenase: ACP_3287.
* 3,24-Dioxocholest-4-en-26-oyl-CoA <=> 3-Oxochol-4-en-24-oyl-CoA. 3,24-Dioxocholest-4-en-26-oyl-CoA + CoA <=> 3-Oxochol-4-en-24-oyl-CoA + Propanoyl-CoA (R13467, EC 2.3.1.16). Catalysed by acetyl-CoA acyltransferase: ACP_2819.
* 3,22-Dioxochol-4-en-24-oyl-CoA <=> 3-Oxopregnene-20-carboxyl-CoA. 3,22-Dioxochol-4-en-24-oyl-CoA + CoA <=> 3-Oxopregnene-20-carboxyl-CoA + Acetyl-CoA (R13471, EC 2.3.1.16). Catalysed by acetyl-CoA acyltransferase: ACP_2819.
* 3-[(3aS,4S,5R,7aS)-5-Hydroxy-7a-methyl-1-oxooctahydro-1H-inden-4-yl]-3-oxopropanoyl-CoA <=> (3aS,4S,5R,7aS)-5-Hydroxy-7a-methyl-1-oxooctahydro-1H-indene-4-carboxyl-CoA + Acetyl-CoA. 3-[(3aS,4S,5R,7aS)-5-Hydroxy-7a-methyl-1-oxooctahydro-1H-inden-4-yl]-3-oxopropanoyl-CoA + CoA <=> (3aS,4S,5R,7aS)-5-Hydroxy-7a-methyl-1-oxooctahydro-1H-indene-4-carboxyl-CoA + Acetyl-CoA (R13479, EC 2.3.1.16). Catalysed by acetyl-CoA acyltransferase: ACP_2819.
* 9-Carboxy-6-methyl-3,7-dioxononanoyl-CoA <=> 7-Carboxy-4-methyl-5-oxoheptanoyl-CoA. 9-Carboxy-6-methyl-3,7-dioxononanoyl-CoA + CoA <=> 7-Carboxy-4-methyl-5-oxoheptanoyl-CoA + Acetyl-CoA (R13483, EC 2.3.1.16). Catalysed by acetyl-CoA acyltransferase: ACP_2819.

[Other genes on the map]
* fdx (ACP_2550): ferredoxin, 2Fe-2S type, ISC system [K04755]
* msuD (ACP_2062): methanesulfonate sulfonatase MsuD [K17228; EC 1.14.14.35]
* ACP_3396: cupin domain protein [K26933; EC 4.2.99.25]

[Modules complete in this genome]
* Pentose phosphate pathway (Pentose phosphate cycle) (M00004)
* Pentose phosphate pathway, oxidative phase, glucose-6P => ribulose-5P (M00006)
* Pentose phosphate pathway, non-oxidative phase, fructose-6P => ribose-5P (M00007)
* Assimilatory sulfate reduction, sulfate => H2S (M00176)
* Phosphate acetyltransferase-acetate kinase pathway, acetyl-CoA => acetate (M00579)
* CAM (Crassulacean acid metabolism), dark (M00168)

[Related pathways]
* Glycolysis / Gluconeogenesis; Citrate cycle (TCA cycle); Pentose phosphate pathway; Fructose and mannose metabolism; Ascorbate and aldarate metabolism; Purine metabolism; Glycine, serine and threonine metabolism; Lysine biosynthesis; Lysine degradation; Tyrosine metabolism; Phenylalanine metabolism; Chlorocyclohexane and chlorobenzene degradation; Benzoate degradation; Fluorobenzoate degradation; Inositol phosphate metabolism; Pyruvate metabolism; Toluene degradation; Chloroalkane and chloroalkene degradation; Naphthalene degradation; Aminobenzoate degradation; Glyoxylate and dicarboxylate metabolism; Nitrotoluene degradation; Styrene degradation; Methane metabolism; Carbon fixation by Calvin cycle; Other carbon fixation pathways; Vitamin B6 metabolism; Nicotinate and nicotinamide metabolism; Limonene degradation; Pinene, camphor and geraniol degradation; Nitrogen metabolism; Sulfur metabolism; Caprolactam degradation
